One subsystem of 1261061.4 (emmamglass/bacterialvaginosis_interactions), a genome-scale metabolic model of Gardnerella pickettii JCP7719: 3 reactions and 5 genes.
The model file names no subsystems; reactions are grouped by the subsystem or pathway that their identifiers have in BiGG, VMH, KEGG or MetaCyc, so a group may be only a fragment of its pathway.
Identifiers like gvh:HMPREF9231_0868 are KEGG genes, often of other species, which seem to stand in for this genome's matching genes.

1. 1,2-Ethanediol:Nad+ Oxidoreductase, EC 1.1.1.77
   1,2-Ethanediol + NAD ⇌ Glycolaldehyde + NADH + H+  (cytosol)
   Genes: gvh:HMPREF9231_0868

2. Phosphoglycolate Phosphatase, Glyoxysomal, EC 3.1.3.18
   2-Phosphoglycolate + H2O → Glycolate + Phosphate  (cytosol)
   Genes: acac:EYQ97_09225 or cgy:CGLY_10085 or gvh:HMPREF9231_0751

3. Formyltetrahydrofolate Hydrolase, EC 3.5.1.10
   H2O + 10-Formyltetrahydrofolate ⇌ Formate + H+ + Tetrahydrofolate  (cytosol)
   Genes: hae:halTADL_3051

Subsystem: Glyoxylate and dicarboxylate metabolism